# Cardiolipin Biosynthesis CL(18:0/16:0/18:0/18:0) (SMP0093404, PW094425)

Organism: Rattus norvegicus
Category: Metabolic

## Summary
Cardiolipin (CL) is an important component of the inner mitochondrial membrane where it constitutes about 20% of the total lipid composition. It is essential for the optimal function of numerous enzymes that are involved in mitochondrial energy metabolism (Wikipedia). Cardiolipin biosynthesis occurs mainly in the mitochondria, but there also exists an alternative synthesis route for CDP-diacylglycerol that takes place in the endoplasmic reticulum. This second route may supplement this pathway. All membrane-localized enzymes are coloured dark green in the image. First, dihydroxyacetone phosphate (or glycerone phosphate) from glycolysis is used by the cytosolic enzyme glycerol-3-phosphate dehydrogenase [NAD(+)] to synthesize sn-glycerol 3-phosphate. Second, the mitochondrial outer membrane enzyme glycerol-3-phosphate acyltransferase esterifies an acyl-group to the sn-1 position of sn-glycerol 3-phosphate to form 1-acyl-sn-glycerol 3-phosphate (lysophosphatidic acid or LPA). Third, the enzyme 1-acyl-sn-glycerol-3-phosphate acyltransferase converts LPA into phosphatidic acid (PA or 1,2-diacyl-sn-glycerol 3-phosphate) by esterifying an acyl-group to the sn-2 position of the glycerol backbone. PA is then transferred to the inner mitochondrial membrane to continue cardiolipin synthesis. Fourth, magnesium-dependent phosphatidate cytidylyltransferase catalyzes the conversion of PA into CDP-diacylglycerol. Fifth, CDP-diacylglycerol--glycerol-3-phosphate 3-phosphatidyltransferase synthesizes phosphatidylglycerophosphate (PGP). Sixth, phosphatidylglycerophosphatase and protein-tyrosine phosphatase dephosphorylates PGP to form phosphatidylglycerol (PG). Last, cardiolipin synthase catalyzes the synthesis of cardiolipin by transferring a phosphatidyl group from a second CDP-diacylglycerol to PG. It requires a divalent metal cation cofactor.

## Reactions and transport
1. NADH + Dihydroxyacetone phosphate + Hydrogen Ion => NAD + Glycerol 3-phosphate; catalyst: Glycerol-3-phosphate dehydrogenase [NAD(+)], cytoplasmic (Gpd1l)
2. Stearoyl-CoA + Glycerol 3-phosphate => Coenzyme A + LPA(18:0/0:0); catalyst: Glycerol-3-phosphate acyltransferase 2, mitochondrial (Gpat2)
3. LPA(18:0/0:0) + Palmityl-CoA => Coenzyme A + PA(18:0/16:0); catalyst: 1-acylglycerol-3-phosphate O-acyltransferase 1
4. Transport: PA(18:0/16:0) [Mitochondrial Outer Membrane] => PA(18:0/16:0) [Mitochondrial Inner Membrane]
5. Cytidine triphosphate + PA(18:0/16:0) => Pyrophosphate + CDP-DG(18:0/16:0); catalyst: Phosphatidate cytidylyltransferase (Cds2); EC 2.7.7.41
6. CDP-DG(18:0/16:0) + Glycerol 3-phosphate => Cytidine monophosphate + PGP(18:0/16:0); catalyst: CDP-diacylglycerol--glycerol-3-phosphate 3-phosphatidyltransferase (Pgs1); EC 2.7.8.5
7. Water + PGP(18:0/16:0) => PG(18:0/16:0) + Phosphate; catalyst: Phosphatidylglycerophosphatase and protein-tyrosine phosphatase 1 (Ptpmt1)
8. PG(18:0/16:0) + CDP-DG(18:0/18:0) => Cytidine monophosphate + CL(18:0/16:0/18:0/18:0); catalyst: Cardiolipin synthase (CMP-forming) (Crls1)

## Linked pathways
Glycolysis via Dihydroxyacetone phosphate

## Proteins
Phosphatidate cytidylyltransferase (Cds2, G3V8W2); Phosphatidylglycerophosphatase and protein-tyrosine phosphatase 1 (Ptpmt1, G3V7B6); CDP-diacylglycerol--glycerol-3-phosphate 3-phosphatidyltransferase (Pgs1, D4A5W8); Cardiolipin synthase (CMP-forming) (Crls1, Q5U2V5); Glycerol-3-phosphate dehydrogenase [NAD(+)] (Gpd1l, D3ZAP9); Glycerol-3-phosphate acyltransferase 2, mitochondrial (Gpat2, D3ZI76); 1-acylglycerol-3-phosphate O-acyltransferase 1

## Metabolites
CDP-DG(18:0/16:0); CDP-DG(18:0/18:0); CL(18:0/16:0/18:0/18:0); Coenzyme A; Cytidine monophosphate; Cytidine triphosphate; Dihydroxyacetone phosphate; Glycerol 3-phosphate; Hydrogen Ion; LPA(18:0/0:0); NAD; NADH; PA(18:0/16:0); PG(18:0/16:0); PGP(18:0/16:0); Palmityl-CoA; Phosphate; Pyrophosphate; Stearoyl-CoA; Water